AGORA2 Pseudomonas aeruginosa PA45: O-glycan degradation
Organism: Pseudomonas aeruginosa PA45
5 reactions and 2 genes.
Reactions are grouped by the subsystem they have in other AGORA2 strains.

reaction | equation | compartment | EC | gene rule | PMID
GD1BS: GD1b synthase | CMP-N-acetyl-beta-neuraminate(2-) + ganglioside GM1 ⇌ CMP + GD1b + H+ | cytoplasm | - | H734_RS16665 | -
GD2S: GD2 synthase | N-Acetyl-D-galactosaminyl-1,4-beta-N-acetylneuraminyl-2,3-alpha-D- galactosyl-1,4-beta-D-glucosylceramide + CMP-N-acetyl-beta-neuraminate(2-) ⇌ CMP + GD2 + H+ | cytoplasm | - | H734_RS16665 | -
GQ1S: GQ1 synthase | CMP-N-acetyl-beta-neuraminate(2-) + GT1a ⇌ CMP + GQ1 + H+ | cytoplasm | - | H734_RS16665 | -
GT1BS: GT1b synthase | CMP-N-acetyl-beta-neuraminate(2-) + N-acetylneuraminosyl-D-galactosyl-N-acetyl-D-galactosaminyl-(N-acetylneuraminosyl)-D-galactosyl-D-glucosylceramide dianion ⇌ CMP + GT1b + H+ | cytoplasm | - | H734_RS16665 | -
NEU23: Sialidase, Cytosol (Neu2) | GT1b + H2O → N-acetylneuraminate + GD1b | cytoplasm | - | WP_003113557.1 | -

Genes: H734_RS16665, WP_003113557.1